Core_model_1_0_0_alpha (Subasree514/Flux_Simulations): Sucrose Biosynthesis
Organism: an organism or community that the file does not name
6 reactions.

- UTP + H+ + GLC-1-P ⇌ PPi + UDP_GLUCOSE in the cytoplasm. GLUC1PURIDYLTRANS-RXN:UTP--glucose-1-phosphate uridylyltransferase (EC 2.7.7.9), no gene assigned.
- FRUCTOSE-6P + UDP_GLUCOSE → SUCROSE-6P + UDP + H+ in the cytoplasm. SUCROSE-PHOSPHATE-SYNTHASE-RXN:Sucrose-phosphate synthase (EC 2.4.1.14), no gene assigned.
- H2O + SUCROSE-6P → Pi + Sucrose in the cytoplasm. SUCROSE-PHOSPHATASE-RXN:Sucrose-phosphatase (EC 3.1.3.24), no gene assigned.
- MALTOSE ⇌ beta-D-Glucose + Heteroglycans in the cytoplasm. MALTODEG-RXN:NIL, no gene assigned.
- GLC-1-P ⇌ GLC-6-P in the cytoplasm. PHOSPHOGLUCMUT-RXN:|Phosphoglucomutase| (EC 5.4.2.2), no gene assigned.
- GLC-1-P ⇌ GLC-6-P in the plastid. PHOSPHOGLUCMUT-RXN:|Phosphoglucomutase| (EC 5.4.2.2), no gene assigned.